Glutathione metabolism in an organism or community that the file does not name
Subsystem of unknown_taxon_SEED_model (freiburgermsu/CommScores), a genome-scale metabolic model of an organism or community that the file does not name. It holds 6 reactions and 17 genes.
The model file names no subsystems; reactions are grouped by the subsystem or pathway that their identifiers have in BiGG, VMH, KEGG or MetaCyc, so a group may be only a fragment of its pathway.

1. gamma-L-Glutamyl-L-cysteine:glycine ligase (ADP-forming) (rxn00351_c0), EC 6.3.2.3
   ATP + Glycine + gamma-Glutamylcysteine -> ADP + Phosphate + GSH + H+  (cytosol)
   Genes: PP_S15_assembly.RAST.CDS.3788 or PP_S15_assembly.RAST.CDS.3788_mRNA

2. Glutathione:hydrogen-peroxide oxidoreductase (rxn00205_c0), EC 1.11.1.9
   H2O2 + 2 GSH -> 2 H2O + Oxidized glutathione  (cytosol)
   Genes: PP_S15_assembly.RAST.CDS.2147 or PP_S15_assembly.RAST.CDS.2147_mRNA or PP_S15_assembly.RAST.CDS.4524 or PP_S15_assembly.RAST.CDS.5505

3. glutathione:NADP+ oxidoreductase (rxn00086_c0), EC 1.6.4.2, 1.8.1.7
   NADP + 2 GSH <-> NADPH + H+ + Oxidized glutathione  (cytosol)
   Genes: PP_S15_assembly.RAST.CDS.4847 or PP_S15_assembly.RAST.CDS.4847_mRNA

4. glutathione gamma glutamylaminopeptidase (rxn00350_c0), EC 2.3.2.2, 3.4.19.13
   H2O + GSH <-> L-Glutamate + Cys-Gly  (cytosol)
   Genes: PP_S15_assembly.RAST.CDS.1715 or PP_S15_assembly.RAST.CDS.2427 or PP_S15_assembly.RAST.CDS.3196

5. L-Glutamate:L-cysteine gamma-ligase (ADP-forming) (rxn00646_c0), EC 6.3.2.2
   ATP + L-Glutamate + L-Cysteine -> ADP + Phosphate + H+ + gamma-Glutamylcysteine  (cytosol)
   Genes: PP_S15_assembly.RAST.CDS.3710 or PP_S15_assembly.RAST.CDS.3710_mRNA

6. L cysteinylglycine dipeptidase (rxn00650_c0), EC 3.4.11.1, 3.4.11.2, 3.4.11.23
   H2O + Cys-Gly <-> Glycine + L-Cysteine  (cytosol)
   Genes: (PP_S15_assembly.RAST.CDS.4448 or PP_S15_assembly.RAST.CDS.4448_mRNA) or (PP_S15_assembly.RAST.CDS.4550 or PP_S15_assembly.RAST.CDS.4550_mRNA)